One subsystem of Path2Models BMID000000140456, a genome-scale metabolic model of Streptococcus pneumoniae (strain JJA): 83 reactions and 100 genes.
The model assigns no subsystems; reactions are grouped by the KEGG pathway of their KEGG reaction, so a group may be only a fragment of its pathway. Arrows are two-way because the pipeline did not curate directions.

- pyruvate + ATP <=> H(+) + ADP + phosphoenolpyruvate in the intracellular. ATP:pyruvate 2-O-phosphotransferase (EC 2.7.1.40), encoded by SPJ_0838 or SPJ_1952 or MetaCyc_GI12_822_MONOMER.
- H(+) + pyruvate + GTP <=> H(+) + GDP(2-) + phosphoenolpyruvate in the intracellular. GTP:pyruvate 2-O-phosphotransferase (EC 2.7.1.40), encoded by SPJ_0838 or SPJ_1952.
- thioredoxin + GDP(2-) <=> thioredoxin disulfide + H2O + dGDP in the intracellular. 2'-Deoxyguanosine 5'-diphosphate:oxidized-thioredoxin 2'-oxidoreductase (EC 1.17.4.1), encoded by SPJ_1098 or SPJ_1099.
- dGDP + ADP <=> ATP + dGMP(2-) in the intracellular. ATP:dGMP phosphotransferase (EC 2.7.4.12, 2.7.4.8), encoded by SPJ_1634.
- H2O + dGTP(3-) <=> H(+) + diphosphate(3-) + dGMP(2-) in the intracellular. 2'-Deoxyguanosine 5'-triphosphate diphosphohydrolase (EC 3.5.4.25, 3.6.1.-, 3.6.1.19, 3.6.1.23, 3.6.1.55, 3.6.1.56), encoded by SPJ_1785.
- H2O + L-glutamine zwitterion + 5-phosphoribosyl diphosphate <=> diphosphate(3-) + 5-phosphonato-D-ribosylaminium(1-) + L-glutamate in the intracellular. 5-phosphoribosylamine:diphosphate phospho-alpha-D-ribosyltransferase (glutamate-amidating) (EC 2.4.2.14), encoded by SPJ_0078 or MetaCyc_GI12_77_MONOMER.
- H2O + 5'-xanthylate(2-) + ATP + L-glutamine zwitterion <=> 2 H(+) + diphosphate(3-) + GMP(3-) + AMP + L-glutamate in the intracellular. Xanthosine-5'-phosphate:L-glutamine amido-ligase (AMP-forming) (EC 6.3.4.1, 6.3.5.2), encoded by SPJ_1344 or MetaCyc_GI12_1339_MONOMER or MetaCyc_GI12_2059_MONOMER or MetaCyc_GI12_1318_MONOMER.
- H2O + ATP + L-glutamine zwitterion + N(2)-formyl-N(1)-(5-phospho-D-ribosyl)glycinamide(2-) <=> H(+) + 2-(Formamido)-N1-(5-prime-phosphoribosyl)acetamidine + ADP + L-glutamate + phosphate in the intracellular. 5'-Phosphoribosylformylglycinamide:L-glutamine amido-ligase (ADP-forming) (EC 6.3.5.3), encoded by SPJ_0077 or MetaCyc_GI12_76_MONOMER.
- H(+) + ATP + 2-(Formamido)-N1-(5-prime-phosphoribosyl)acetamidine <=> H(+) + 5-amino-1-(5-phosphonato-D-ribosyl)imidazol-3-ium + ADP + phosphate in the intracellular. 2-(Formamido)-N1-(5-phosphoribosyl)acetamidine cyclo-ligase (ADP-forming) (EC 6.3.3.1), encoded by SPJ_0079 or MetaCyc_GI12_78_MONOMER.
- 2 H(+) + 5-carboxylatoamino-1-(5-O-phosphonato-D-ribosyl)imidazole(3-) + ADP + phosphate <=> ATP + 5-amino-1-(5-phosphonato-D-ribosyl)imidazol-3-ium + bicarbonate in the intracellular. 5-amino-1-(5-phospho-D-ribosyl)imidazole:carbon-dioxide ligase (ADP-forming) (EC 6.3.4.18), encoded by SPJ_0085 or MetaCyc_GI12_84_MONOMER.
- 2 H(+) + 5-amino-1-(5-phosphonato-D-ribosyl)imidazole-4-carboxylate <=> CO(2) + 5-amino-1-(5-phosphonato-D-ribosyl)imidazol-3-ium in the intracellular. 1-(5-phospho-D-ribosyl)-5-amino-4-imidazolecarboxylate carboxy-lyase (EC 4.1.1.21), encoded by MetaCyc_GI12_83_MONOMER or MetaCyc_GI12_84_MONOMER.
- 2 H(+) + carbamoyl phosphate(2-) + ADP <=> CO(2) + NH4(+) + ATP in the intracellular. ATP:carbamate phosphotransferase (EC 2.7.2.2), encoded by SPJ_2175 or MetaCyc_GI12_2140_MONOMER.
- H(+) + CO(2) + 4-aminoimidazole <=> H(+) + 5-Amino-4-imidazole carboxylate in the intracellular. R04732 (EC 4.1.1.-), no gene assigned.
- H(+) + H(+) + H2O + 4-ureido-5-imidazole carboxylate <=> CO(2) + NH4(+) + 5-Amino-4-imidazole carboxylate in the intracellular. R04857 (EC 3.5.3.-), no gene assigned.
- 2 H(+) + GMP(3-) + NADPH <=> IMP(2-) + NH4(+) + NADP(+) in the intracellular. inosine-5'-phosphate:NADP+ oxidoreductase (aminating) (EC 1.6.6.8, 1.7.1.7), encoded by SPJ_1163 or MetaCyc_GI12_1140_MONOMER.
- H(+) + IMP(2-) + L-aspartate(1-) + GTP <=> 2 H(+) + GDP(2-) + N(6)-(1,2-dicarboxylatoethyl)-AMP(4-) + phosphate in the intracellular. IMP:L-aspartate ligase (GDP-forming) (EC 6.3.4.4), encoded by SPJ_0028 or MetaCyc_GI12_27_MONOMER.
- AMP + fumarate(2-) <=> N(6)-(1,2-dicarboxylatoethyl)-AMP(4-) in the intracellular. N6-(1,2-dicarboxyethyl)AMP AMP-lyase (fumarate-forming) (EC 4.3.2.2), encoded by SPJ_0087 or MetaCyc_GI12_86_MONOMER.
- H(+) + GMP(3-) + ATP <=> GDP(2-) + ADP in the intracellular. ATP:GMP phosphotransferase (EC 2.7.4.8), encoded by SPJ_1634 or MetaCyc_GI12_1604_MONOMER.
- A 3'-phosphopolynucleotide + phosphate <=> GDP(2-) + A 3'-phosphopolynucleotide in the intracellular. polyribonucleotide:phosphate guanylyltransferase (EC 2.7.7.8), encoded by SPJ_0542.
- A 3'-phosphopolynucleotide + phosphate <=> A 3'-phosphopolynucleotide + ADP in the intracellular. polyribonucleotide:phosphate adenylyltransferase (EC 2.7.7.8), encoded by SPJ_0542.
- ATP + A 3'-phosphopolynucleotide <=> diphosphate(3-) + A 3'-phosphopolynucleotide in the intracellular. ATP:polynucleotide adenylyltransferase (EC 2.7.7.19, 2.7.7.48, 2.7.7.6), encoded by SPJ_0245 or SPJ_0462 or SPJ_1633 or SPJ_1953 or SPJ_1954.
- A 3'-phosphopolynucleotide + GTP <=> diphosphate(3-) + A 3'-phosphopolynucleotide in the intracellular. GTP:RNA guanylyltransferase (DNA-directed) (EC 2.7.7.48, 2.7.7.6), encoded by SPJ_0245 or SPJ_0462 or SPJ_1633 or SPJ_1953 or SPJ_1954.
- diphosphate(3-) + DNA <=> dATP + DNA in the intracellular. Deoxyadenosine 5'-triphosphate:DNA deoxynucleotidyltransferase (DNA-directed) (EC 2.7.7.7), encoded by SPJ_0002 or SPJ_0056 or SPJ_0282 or SPJ_0702 or SPJ_0806 or SPJ_0836 or SPJ_0875 or SPJ_0934.
- thioredoxin + ATP <=> thioredoxin disulfide + H2O + dATP in the intracellular. 2'-Deoxyadenosine 5'-triphosphate:oxydized-thioredoxin 2'-oxidoreductase (EC 1.17.4.2), encoded by SPJ_0213.
- ATP + dADP <=> dATP + ADP in the intracellular. ATP:dADP phosphotransferase (EC 2.7.4.6), encoded by SPJ_1952 or SPJ_0838 or MetaCyc_GI12_1917_MONOMER.
- pyruvate + dATP <=> H(+) + dADP + phosphoenolpyruvate in the intracellular. dATP:pyruvate 2-O-phosphotransferase (EC 2.7.1.40), encoded by SPJ_0838 or SPJ_1952.
- thioredoxin + ADP <=> thioredoxin disulfide + H2O + dADP in the intracellular. 2'-Deoxyadenosine 5'-diphosphate:oxidized-thioredoxin 2'-oxidoreductase (EC 1.17.4.1), encoded by SPJ_1098 or SPJ_1099 or MetaCyc_GI12_1076_MONOMER or MetaCyc_GI12_1077_MONOMER.
- dADP + ADP <=> ATP + dAMP in the intracellular. ATP:dAMP phosphotransferase (EC 2.7.4.11, 2.7.4.3), encoded by SPJ_0240.
- thioredoxin + GTP <=> thioredoxin disulfide + H2O + dGTP(3-) in the intracellular. 2'-Deoxyguanosine 5'-triphosphate:oxydized-thioredoxin 2'-oxidoreductase (EC 1.17.4.2), encoded by SPJ_0213.
- H(+) + ATP + dGDP <=> dGTP(3-) + ADP in the intracellular. ATP:dGDP phosphotransferase (EC 2.7.4.6), encoded by SPJ_1952 or SPJ_0838 or MetaCyc_GI12_1917_MONOMER.
- diphosphate(3-) + DNA <=> dGTP(3-) + DNA in the intracellular. Deoxyguanosine 5'-triphosphate:DNA deoxynucleotidyltransferase (DNA-directed) (EC 2.7.7.7), encoded by SPJ_0002 or SPJ_0056 or SPJ_0282 or SPJ_0702 or SPJ_0806 or SPJ_0836 or SPJ_0875 or SPJ_0934.
- pyruvate + dGTP(3-) <=> H(+) + dGDP + phosphoenolpyruvate in the intracellular. dGTP:pyruvate 2-O-phosphotransferase (EC 2.7.1.40), encoded by SPJ_0838 or SPJ_1952.
- H2O + dGTP(3-) <=> H(+) + triphosphate(4-) + 2'-deoxyguanosine in the intracellular. dGTP triphosphohydrolase (EC 3.1.5.1), encoded by MetaCyc_GI12_1181_MONOMER.
- guanine + 2-deoxy-alpha-D-ribose 1-phosphate(2-) <=> 2'-deoxyguanosine + phosphate in the intracellular. Deoxyguanosine:orthophosphate ribosyltransferase (EC 2.4.2.1, 2.4.2.4), encoded by SPJ_0769 or SPJ_0773.
- adenine + 5-phosphoribosyl diphosphate <=> diphosphate(3-) + AMP in the intracellular. AMP:diphosphate phospho-D-ribosyltransferase (EC 2.4.2.7, 2.4.2.8), encoded by SPJ_1483 or MetaCyc_GI12_1454_MONOMER.
- 2 H(+) + diphosphate(3-) + GMP(3-) + AMP <=> NH4(+) + 5'-xanthylate(2-) + ATP in the intracellular. Xanthosine-5'-phosphate:ammonia ligase (AMP-forming) (EC 6.3.4.1, 6.3.5.2), encoded by SPJ_1344 or MetaCyc_GI12_1318_MONOMER.
- H(+) + H2O + 2'-deoxyadenosine <=> NH4(+) + 2'-deoxyinosine in the intracellular. Deoxyadenosine aminohydrolase (EC 3.5.4.17, 3.5.4.4), no gene assigned.
- hypoxanthine + 2-deoxy-alpha-D-ribose 1-phosphate(2-) <=> phosphate + 2'-deoxyinosine in the intracellular. Deoxyinosine:orthophosphate ribosyltransferase (EC 2.4.2.1, 2.4.2.4), encoded by SPJ_0769 or SPJ_0773.
- H(+) + H2O + guanine <=> NH4(+) + 9H-xanthine in the intracellular. Guanine aminohydrolase (EC 3.5.4.3), encoded by MetaCyc_GI12_1232_MONOMER.
- H(+) + H2O + adenosine <=> NH4(+) + inosine in the intracellular. Adenosine aminohydrolase (EC 3.5.4.4), no gene assigned.
- hypoxanthine + alpha-D-ribose 1-phosphate(2-) <=> inosine + phosphate in the intracellular. inosine:phosphate alpha-D-ribosyltransferase (EC 2.4.2.1, 2.4.2.15, 2.4.2.44), encoded by SPJ_0769 or SPJ_0773.
- 9H-xanthine + alpha-D-ribose 1-phosphate(2-) <=> xanthosine + phosphate in the intracellular. Xanthosine:orthophosphate ribosyltransferase (EC 2.4.2.-, 2.4.2.1), encoded by SPJ_0769 or SPJ_0773 or MetaCyc_GI12_753_MONOMER or MetaCyc_GI12_757_MONOMER.
- H2O + 5'-xanthylate(2-) <=> xanthosine + phosphate in the intracellular. Xanthosine 5'-phosphate phosphohydrolase (EC 3.1.3.5), no gene assigned.
- 9H-xanthine + 5-phosphoribosyl diphosphate <=> diphosphate(3-) + 5'-xanthylate(2-) in the intracellular. XMP:pyrophosphate phosphoribosyltransferase (EC 2.4.2.22, 2.4.2.8), encoded by SPJ_0012 or SPJ_1752 or MetaCyc_GI12_1720_MONOMER.
- hypoxanthine + 5-phosphoribosyl diphosphate <=> diphosphate(3-) + IMP(2-) in the intracellular. IMP:diphosphate phospho-D-ribosyltransferase (EC 2.4.2.8), encoded by SPJ_0012 or MetaCyc_GI12_12_MONOMER.
- H(+) + NADH(2-) + 5'-xanthylate(2-) <=> IMP(2-) + H2O + NAD(+) in the intracellular. IMP:NAD+ oxidoreductase (EC 1.1.1.205), encoded by SPJ_2254 or MetaCyc_GI12_2219_MONOMER.
- H2O + ITP(3-) <=> H(+) + diphosphate(3-) + IMP(2-) in the intracellular. Inosine 5'-triphosphate pyrophosphohydrolase (EC 3.6.1.-, 3.6.1.19, 3.6.1.8), encoded by SPJ_1785.
- IMP(2-) + H2O <=> 5-formamido-1-(5-phospho-D-ribosyl)imidazole-4-carboxamide(2-) in the intracellular. IMP 1,2-hydrolase (decyclizing) (EC 2.1.2.3, 3.5.4.10), encoded by SPJ_0082 or MetaCyc_GI12_81_MONOMER.
- 10-formyltetrahydrofolate(2-) + 5-amino-1-(5-phospho-D-ribosyl)imidazole-4-carboxamide(2-) <=> 5-formamido-1-(5-phospho-D-ribosyl)imidazole-4-carboxamide(2-) + (6S)-5,6,7,8-tetrahydrofolate in the intracellular. 10-Formyltetrahydrofolate:5'-phosphoribosyl-5-amino-4-imidazolecarboxamide formyltransferase (EC 2.1.2.3), encoded by SPJ_0082 or SPJ_0080 or SPJ_1143 or MetaCyc_GI12_81_MONOMER.
- ATP + 5-amino-1-(5-phospho-D-ribosyl)imidazole-4-carboxamide(2-) + formate <=> 5-formamido-1-(5-phospho-D-ribosyl)imidazole-4-carboxamide(2-) + ADP + phosphate in the intracellular. 5-formaminoimidazole-4-carboxamide-1-beta-D-ribofuranosyl 5'-monophosphate synthetase (EC 6.3.4.-), encoded by SPJ_0082.
- H(+) + N(2)-formyl-N(1)-(5-phospho-D-ribosyl)glycinamide(2-) + (6S)-5,6,7,8-tetrahydrofolate <=> 10-formyltetrahydrofolate(2-) + N(1)-(5-phospho-D-ribosyl)glycinamide(1-) in the intracellular. 10-Formyltetrahydrofolate:5'-phosphoribosylglycinamide formyltransferase (EC 2.1.2.2), encoded by SPJ_0080 or SPJ_0082 or SPJ_1143 or MetaCyc_GI12_79_MONOMER.
- H(+) + N(1)-(5-phospho-D-ribosyl)glycinamide(1-) + ADP + phosphate <=> glycine + ATP + 5-phosphonato-D-ribosylaminium(1-) in the intracellular. 5-Phospho-D-ribosylamine:glycine ligase (ADP-forming) (EC 6.3.4.13), encoded by SPJ_0083 or MetaCyc_GI12_82_MONOMER.
- glycine + 5-formimidoyltetrahydrofolate(2-) <=> N-formimidoylglycine zwitterion + (6S)-5,6,7,8-tetrahydrofolate in the intracellular. 5-Formiminotetrahydrofolate:glycine N-formiminotransferase (EC 2.1.2.4), encoded by MetaCyc_GI12_2078_MONOMER.
- hypoxanthine + D-ribose 5-phosphate <=> IMP(2-) + H2O in the intracellular. 5'-Inosinate phosphoribohydrolase (EC 3.2.2.12), encoded by SPJ_0012.
- guanine + 5-phosphoribosyl diphosphate <=> diphosphate(3-) + GMP(3-) in the intracellular. GMP:diphosphate 5-phospho-alpha-D-ribosyltransferase (EC 2.4.2.22, 2.4.2.7, 2.4.2.8), encoded by SPJ_0012 or SPJ_1752 or SPJ_1483 or MetaCyc_GI12_12_MONOMER.
- H2O + GTP <=> H(+) + diphosphate(3-) + GMP(3-) in the intracellular. GTP diphosphohydrolase (diphosphate-forming) (EC 3.5.4.25, 3.6.1.19, 3.6.1.55, 3.6.1.8, 3.6.1.9), encoded by SPJ_1785.
- H(+) + diphosphate(3-) + 5'-xanthylate(2-) <=> XTP(3-) + H2O in the intracellular. XTP pyrophosphohydrolase (EC 3.6.1.-, 3.6.1.19), encoded by SPJ_1785.
- dITP + H2O <=> H(+) + diphosphate(3-) + dIMP in the intracellular. 2'-Deoxyinosine-5'-triphosphate pyrophosphohydrolase (EC 3.6.1.-, 3.6.1.19), encoded by SPJ_1785.
- 5-phosphoribosyl diphosphate + 5-amino-4-imidazolecarboxyamide <=> diphosphate(3-) + 5-amino-1-(5-phospho-D-ribosyl)imidazole-4-carboxamide(2-) in the intracellular. 1-(5'-Phosphoribosyl)-5-amino-4-imidazolecarboxamide:pyrophosphate phosphoribosyltransferase (EC 2.4.2.7), encoded by SPJ_1483.
- (2S)-2-[5-amino-1-(5-O-phosphonato-beta-D-ribosyl)imidazole-4-carboxamido]succinate <=> 5-amino-1-(5-phospho-D-ribosyl)imidazole-4-carboxamide(2-) + fumarate(2-) in the intracellular. 1-(5'-Phosphoribosyl)-5-amino-4-(N-succinocarboxamide)-imidazole AMP-lyase (EC 4.3.2.2), encoded by SPJ_0087 or MetaCyc_GI12_86_MONOMER.
- ATP <=> diphosphate(3-) + 3',5'-cyclic AMP(1-) in the intracellular. ATP diphosphate-lyase (cyclizing; 3',5'-cyclic-AMP-forming) (EC 4.6.1.1), encoded by MetaCyc_GI12_1013_MONOMER.
- H(+) + guanosine 3',5'-bis(diphosphate) + H2O <=> diphosphate(3-) + GDP(2-) in the intracellular. guanosine-3',5'-bis(diphosphate) 3'-diphosphohydrolase (EC 3.1.7.2), encoded by MetaCyc_GI12_1509_MONOMER.
- H(+) + GTP + ADP <=> ATP + GDP(2-) in the intracellular. ATP:GDP phosphotransferase (EC 2.7.4.6, 2.7.4.8), encoded by SPJ_1952 or SPJ_0838 or MetaCyc_GI12_1917_MONOMER.
- H(+) + H2O + GTP <=> H(+) + GDP(2-) + phosphate in the intracellular. GTP phosphohydrolase (EC 3.6.1.15, 3.6.1.3, 3.6.1.5, 3.6.5.-, 3.6.5.1, 3.6.5.2, 3.6.5.3, 3.6.5.4, 3.6.5.5, 3.6.5.6, 3.6.5.n1), encoded by MetaCyc_GI12_997_MONOMER or MetaCyc_GI12_969_MONOMER.
- H(+) + 4-ureido-5-imidazole carboxylate <=> 9H-xanthine + H2O in the intracellular. R02141 (EC 3.5.2.-), no gene assigned.
- H(+) + oxalurate + NADPH <=> (-)-ureidoglycolate + NADP(+) in the intracellular. (S)-Ureidoglycolate:NADP+ oxidoreductase (EC 1.1.1.154), no gene assigned.
- H(+) + AMP + 5-phosphoribosyl diphosphate <=> ATP + D-ribose 5-phosphate in the intracellular. ATP:D-ribose-5-phosphate diphosphotransferase (EC 2.7.6.1), encoded by SPJ_0051 or SPJ_1032 or MetaCyc_GI12_50_MONOMER or MetaCyc_GI12_1012_MONOMER.
- alpha-D-ribose 1-phosphate(2-) <=> D-ribose 5-phosphate in the intracellular. D-Ribose 1,5-phosphomutase (EC 5.4.2.2, 5.4.2.7), encoded by SPJ_0767 or SPJ_1399 or MetaCyc_GI12_751_MONOMER.
- H2O + ADP-D-ribose <=> 2 H(+) + AMP + D-ribose 5-phosphate in the intracellular. ADP-ribose ribophosphohydrolase (EC 3.6.1.-, 3.6.1.13, 3.6.1.21, 3.6.1.53), encoded by SPJ_0930 or MetaCyc_GI12_912_MONOMER.
- H(+) + (2S)-2-[5-amino-1-(5-O-phosphonato-beta-D-ribosyl)imidazole-4-carboxamido]succinate + ADP + phosphate <=> ATP + L-aspartate(1-) + 5-amino-1-(5-phosphonato-D-ribosyl)imidazole-4-carboxylate in the intracellular. 1-(5-Phosphoribosyl)-5-amino-4-carboxyimidazole:L-aspartate ligase (ADP-forming) (EC 6.3.2.6), encoded by SPJ_0075 or SPJ_0076 or MetaCyc_GI12_74_MONOMER or MetaCyc_GI12_75_MONOMER.
- 5-amino-1-(5-phosphonato-D-ribosyl)imidazole-4-carboxylate <=> 5-carboxylatoamino-1-(5-O-phosphonato-D-ribosyl)imidazole(3-) in the intracellular. 5-carboxyamino-1-(5-phospho-D-ribosyl)imidazole carboxymutase (EC 5.4.99.18), encoded by SPJ_0084 or MetaCyc_GI12_83_MONOMER.
- ATP + ADP <=> ATP + ADP in the intracellular. ATP:ADP phosphatransferase (EC 2.4.2.12, 2.7.4.6, 3.6.4.10), encoded by SPJ_1952 or SPJ_0838.
- AMP + ATP <=> 2 ADP in the intracellular. ATP:AMP phosphotransferase (EC 2.7.4.3), encoded by SPJ_0240 or MetaCyc_GI12_235_MONOMER.
- H(+) + ATP + IDP <=> ITP(3-) + ADP in the intracellular. ATP:IDP phosphotransferase (EC 2.7.4.6), encoded by SPJ_1952.
- adenosine + phosphate <=> adenine + alpha-D-ribose 1-phosphate(2-) in the intracellular. Adenosine:phosphate alpha-D-ribosyltransferase (EC 2.4.2.1, 2.4.2.28), encoded by SPJ_0769 or SPJ_0773.
- adenine + 2-deoxy-alpha-D-ribose 1-phosphate(2-) <=> 2'-deoxyadenosine + phosphate in the intracellular. Deoxyadenosine:orthophosphate ribosyltransferase (EC 2.4.2.1, 2.4.2.4), encoded by SPJ_0769 or SPJ_0773.
- H2O + adenosine <=> adenine + beta-D-ribose in the intracellular. Adenosine ribohydrolase (EC 3.2.2.1, 3.2.2.7, 3.2.2.8), encoded by SPJ_0769 or SPJ_0773.
- guanine + alpha-D-ribose 1-phosphate(2-) <=> guanosine + phosphate in the intracellular. guanosine:phosphate alpha-D-ribosyltransferase (EC 2.4.2.1, 2.4.2.15), encoded by SPJ_0769 or SPJ_0773 or MetaCyc_GI12_753_MONOMER or MetaCyc_GI12_757_MONOMER.
- dIDP + ATP <=> dITP + ADP in the intracellular. ATP:dIDP phosphotransferase (EC 2.7.4.6), encoded by SPJ_1952.
- H2O + ATP <=> H(+) + ADP + phosphate in the intracellular. ATP phosphohydrolase (EC 3.6.3.6), encoded by SPJ_1231 or SPJ_1232 or SPJ_1233 or SPJ_1234 or SPJ_1235 or SPJ_1236 or SPJ_1237 or SPJ_1238.
- oxalurate + phosphate <=> carbamoyl phosphate(2-) + oxamate in the intracellular. Carbamoyl-phosphate:oxamate carbamoyltransferase (EC 2.1.3.5), no gene assigned.
- 2 H(+) + guanosine 3',5'-bis(diphosphate) + phosphate <=> H(+) + guanosine 3'-diphosphate 5'-triphosphate + H2O in the intracellular. guanosine 3'-diphosphate 5'-triphosphate 5'-phosphohydrolase (EC 3.6.1.11, 3.6.1.40), no gene assigned.
- H(+) + AMP + guanosine 3'-diphosphate 5'-triphosphate <=> ATP + GTP in the intracellular. ATP:GTP 3'-diphosphotransferase (EC 2.7.6.5), encoded by SPJ_1034 or SPJ_1539 or MetaCyc_GI12_1014_MONOMER.

Genes: SPJ_0838, SPJ_1952, MetaCyc_GI12_822_MONOMER, SPJ_0051, SPJ_1032, MetaCyc_GI12_50_MONOMER, MetaCyc_GI12_1012_MONOMER, SPJ_0767, SPJ_1399, MetaCyc_GI12_751_MONOMER, SPJ_1098, SPJ_1099, SPJ_0078, MetaCyc_GI12_77_MONOMER, SPJ_0083, MetaCyc_GI12_82_MONOMER, SPJ_0080, SPJ_0082, SPJ_1143, MetaCyc_GI12_79_MONOMER, SPJ_0079, MetaCyc_GI12_78_MONOMER, MetaCyc_GI12_81_MONOMER, SPJ_0087, MetaCyc_GI12_86_MONOMER, SPJ_0075, SPJ_0076, MetaCyc_GI12_74_MONOMER, MetaCyc_GI12_75_MONOMER, SPJ_0542, SPJ_0245, SPJ_0462, SPJ_1633, SPJ_1953, SPJ_1954, SPJ_0213, SPJ_0002, SPJ_0056, SPJ_0282, SPJ_0702, SPJ_0806, SPJ_0836, SPJ_0875, SPJ_0934, MetaCyc_GI12_1917_MONOMER, MetaCyc_GI12_1076_MONOMER, MetaCyc_GI12_1077_MONOMER, SPJ_0240, MetaCyc_GI12_235_MONOMER, SPJ_0028, MetaCyc_GI12_27_MONOMER, SPJ_1483, MetaCyc_GI12_1454_MONOMER, SPJ_0769, SPJ_0773, MetaCyc_GI12_753_MONOMER, MetaCyc_GI12_757_MONOMER, SPJ_1163, MetaCyc_GI12_1140_MONOMER, SPJ_2254, MetaCyc_GI12_2219_MONOMER, SPJ_1344, MetaCyc_GI12_1318_MONOMER, MetaCyc_GI12_1339_MONOMER, MetaCyc_GI12_2059_MONOMER, SPJ_0012, MetaCyc_GI12_12_MONOMER, SPJ_1752, MetaCyc_GI12_1720_MONOMER, SPJ_1634, MetaCyc_GI12_1604_MONOMER, SPJ_1034, SPJ_1539, MetaCyc_GI12_1014_MONOMER, SPJ_0077, MetaCyc_GI12_76_MONOMER, SPJ_1785, SPJ_0930, MetaCyc_GI12_912_MONOMER, SPJ_2175, MetaCyc_GI12_2140_MONOMER, SPJ_0085, MetaCyc_GI12_84_MONOMER, SPJ_0084, MetaCyc_GI12_83_MONOMER, SPJ_1231, SPJ_1232, SPJ_1233, SPJ_1234, SPJ_1235, SPJ_1236, SPJ_1237, SPJ_1238, MetaCyc_GI12_2078_MONOMER, MetaCyc_GI12_1232_MONOMER, MetaCyc_GI12_1181_MONOMER, MetaCyc_GI12_1013_MONOMER, MetaCyc_GI12_997_MONOMER, MetaCyc_GI12_969_MONOMER, MetaCyc_GI12_1509_MONOMER

Subsystem: Purine metabolism